ec042 (PaulineGHG/aucomana), a genome-scale metabolic model of an organism or community that the file does not name: subsystems with one or two reactions (part 6 of 7)

L-phenylalanine degradation V
1. RXN-13908
   4a-hydroxy-N10-formyltetrahydrofolate -> H2O + an N10-formyl-7,8-dihydrofolate  (cytosol)
   Genes: EC042_0865
2. oxygen-insensitive NAD(P)H nitroreductase
   NADH + an N10-formyl-7,8-dihydrofolate + H+ -> an N10-formyltetrahydrofolate + NAD+  (cytosol)
   Genes: (EC042_0612) or (EC042_2756)

tunicamycin biosynthesis
1. 5'-nucleotidase
   UMP + H2O -> uridine + phosphate  (cytosol)
   Genes: (EC042_4316) or (EC042_0520) or (EC042_2532) or (EC042_4870) or (EC042_0703) or (EC042_2938)

indole-3-acetate biosynthesis V (bacteria and fungi)
1. 3-Indoleacetonitrile aminohydrolase
   (indol-3-yl)acetonitrile + 2 H2O -> (indol-3-yl)acetate + ammonium  (cytosol)
   Genes: EC042_0661

indole glucosinolate activation (herbivore attack)
1. 3-Indoleacetonitrile aminohydrolase
   (indol-3-yl)acetonitrile + 2 H2O -> (indol-3-yl)acetate + ammonium  (cytosol)
   Genes: EC042_0661

ethylene biosynthesis II (microbes)
1. L-glutamate 5-semialdehyde dehydratase (spontaneous)
   H+ + H2O + (S)-1-pyrroline-5-carboxylate <-> L-glutamate-5-semialdehyde  (cytosol)
2. bifunctional protein PutA [includes: proline dehydrogenase; delta-1-pyrroline-5-carboxylate dehydrogenase]
   L-glutamate-5-semialdehyde + H2O + NAD+ -> L-glutamate + NADH + 2 H+  (cytosol)
   Genes: EC042_1089

phospholipid remodeling (phosphatidylethanolamine, yeast)
1. RXN-15035
   1-(oleoyl)-sn-glycero-3-phosphoethanolamine + H2O -> sn-glycero-3-phosphoethanolamine + oleate + H+  (cytosol)
   Genes: EC042_4205
2. glycerophosphorylethanolamine phosphodiesterase
   sn-glycero-3-phosphoethanolamine + H2O -> sn-glycerol 3-phosphate + ethanolamine + H+  (cytosol)
   Genes: (EC042_2482) or (EC042_3710)

baicalein degradation (hydrogen peroxide detoxification)
1. baicalein peroxidase
   baicalein + hydrogen peroxide -> 6,7-dehydrobaicalein + 2 H2O  (cytosol)
   Genes: (EC042_4318) or (EC042_2681)

ubiquinol-6 biosynthesis from 4-aminobenzoate (yeast)
1. p-aminobenzoate:hexaprenyldiphosphate heaxaprenyltransferase
   all-trans-hexaprenyl diphosphate + 4-aminobenzoate -> 3-all trans-hexaprenyl-4-aminobenzoate + diphosphate  (cytosol)
   Genes: EC042_4409
2. 3-demethylubiquinol-6 3-O-methyltransferase
   3-demethylubiquinol-6 + S-adenosyl-L-methionine -> H+ + ubiquinol-6 + S-adenosyl-L-homocysteine  (cytosol)
   Genes: EC042_2472

7-(3-amino-3-carboxypropyl)-wyosine biosynthesis
1. tRNA (guanine-N(1)-)-methyltransferase
   S-adenosyl-L-methionine + guanine37 in tRNAPhe -> an N1-methylguanine37 in tRNAPhe + S-adenosyl-L-homocysteine + H+  (cytosol)
   Genes: EC042_2807

methylwyosine biosynthesis
1. tRNA (guanine-N(1)-)-methyltransferase
   S-adenosyl-L-methionine + guanine37 in tRNAPhe -> an N1-methylguanine37 in tRNAPhe + S-adenosyl-L-homocysteine + H+  (cytosol)
   Genes: EC042_2807

D-glucuronate degradation I
1. RXN-14693
   D-glucopyranuronate <-> aldehydo-D-glucuronate  (cytosol)

L-ascorbate biosynthesis IV (animals, D-glucuronate pathway)
1. RXN-14693
   D-glucopyranuronate <-> aldehydo-D-glucuronate  (cytosol)

UDP-alpha-D-glucuronate biosynthesis (from myo-inositol)
1. RXN-14693
   D-glucopyranuronate <-> aldehydo-D-glucuronate  (cytosol)

dimethyl sulfide degradation II (oxidation)
1. RXN-14710
   FMNH2 + methanesulfinate + dioxygen -> methanesulfonate + H2O + FMN + H+  (cytosol)
2. alkanesulfonate monooxygenase
   methanesulfonate + dioxygen + FMNH2 -> H2O + FMN + 2 H+ + formaldehyde + sulfite  (cytosol)
   Genes: EC042_1026

D-arabinose degradation III
1. RXN-14807
   D-arabinofuranose <-> D-Arabinose  (cytosol)

lincomycin A biosynthesis
1. RXN-14812
   keto-D-fructose 6-phosphate <-> β-D-fructofuranose 6-phosphate  (cytosol)

(5R)-carbapenem carboxylate biosynthesis
1. bifunctional protein PutA [includes: proline dehydrogenase; delta-1-pyrroline-5-carboxylate dehydrogenase]
   an electron-transfer quinone + L-proline -> an electron-transfer quinol + H+ + (S)-1-pyrroline-5-carboxylate  (cytosol)
   Genes: EC042_1089

L-methionine degradation II
1. RXN-15121
   (2Z)-2-aminobut-2-enoate -> 2-iminobutanoate  (cytosol)
2. RXN-15123
   2-iminobutanoate + H2O + H+ -> 2-oxobutanoate + ammonium  (cytosol)

glutathione-mediated detoxification I
1. RXN-15124
   2-aminoprop-2-enoate -> 2-iminopropanoate  (cytosol)
2. RXN-15127
   H2O + 2-iminopropanoate -> pyruvate + ammonium  (cytosol)

felinine and 3-methyl-3-sulfanylbutan-1-ol biosynthesis
1. RXN-15124
   2-aminoprop-2-enoate -> 2-iminopropanoate  (cytosol)
2. RXN-15127
   H2O + 2-iminopropanoate -> pyruvate + ammonium  (cytosol)

D-serine degradation
1. RXN-15124
   2-aminoprop-2-enoate -> 2-iminopropanoate  (cytosol)
2. RXN-15127
   H2O + 2-iminopropanoate -> pyruvate + ammonium  (cytosol)

2-chloroacrylate degradation I
1. 2-chloroacrylate reductase
   H2O + (S)-2-chloropropanoate -> (R)-lactate + H+ + chloride  (cytosol)
   Genes: EC042_4870

cyclic electron flow
1. RXN-15479
   a reduced plastocyanin [cytosol] + an oxidized ferredoxin [iron-sulfur] cluster [extracellular] + hν [cytosol] -> an oxidized plastocyanin [cytosol] + a reduced ferredoxin [iron-sulfur] cluster [extracellular]
   Genes: EC042_1841

Rapoport-Luebering glycolytic shunt
1. 2,3-bisphosphoglycerate-dependent phosphoglycerate mutase
   a [protein]-L-histidine + 2,3-diphospho-D-glycerate <-> a [protein]-Nπ-phospho-L-histidine + 3-phospho-D-glycerate  (cytosol)
   Genes: (EC042_0775) or (EC042_4892) or (EC042_3922)

1,2-propanediol biosynthesis from lactate (engineered)
1. RXN-15723
   acetyl-CoA + (R)-lactate <-> acetate + (R)-lactoyl-CoA  (cytosol)
   Genes: EC042_1861
2. rxn03798
   acetyl-CoA + (S)-lactate <-> acetate + (S)-lactoyl-CoA  (cytosol)
   Genes: EC042_1861

glycerol-3-phosphate to hydrogen peroxide electron transport
1. anaerobic glycerol-3-phosphate dehydrogenase
   a menaquinone + sn-glycerol 3-phosphate -> a menaquinol + glycerone phosphate  (cytosol)
   Genes: (EC042_2484) or (EC042_3686) or (EC042_2486) or (EC042_2485)

nitrate reduction IX (dissimilatory)
1. anaerobic glycerol-3-phosphate dehydrogenase
   a menaquinone + sn-glycerol 3-phosphate -> a menaquinol + glycerone phosphate  (cytosol)
   Genes: (EC042_2484) or (EC042_3686) or (EC042_2486) or (EC042_2485)
2. periplasmic nitrate reductase
   2 H+ [cytosol] + a menaquinol [cytosol] + nitrate [cytosol] -> nitrite [cytosol] + H2O [cytosol] + a menaquinone [cytosol] + 2 H+ [extracellular]
   Genes: (EC042_1595) or (EC042_1283) or (EC042_1284) or (EC042_2447) or (EC042_1596) or (EC042_1594) or (EC042_1282) or (EC042_1597) or (EC042_1285) or (EC042_2446) or (EC042_2448) or (EC042_2445) or (EC042_2444) or (EC042_2443)

nitrate reduction I (denitrification)
1. RXN-15838
   nitrite + a reduced cytochrome c551 + 2 H+ <-> H2O + nitric oxide + an oxidized cytochrome c551  (extracellular)
   Genes: EC042_3305

D-arginine degradation
1. D-amino acid dehydrogenase small subunit
   D-arginine + an oxidized unknown electron carrier -> iminoarginine + a reduced unknown two electron carrier  (cytosol)
   Genes: EC042_1238
2. RXN-15850
   iminoarginine + H2O -> 5-guanidino-2-oxopentanoate + ammonium  (cytosol)

starch degradation I
1. alpha-D-Glucoside glucohydrolase
   maltose + H2O -> 2 D-glucopyranose  (cytosol)
   Genes: (EC042_3989) or (EC042_0435) or (EC042_4251)

ursodeoxycholate biosynthesis (bacteria)
1. chenodeoxycholate dehydrogenase
   chenodeoxycholate + NAD+ -> 7-oxolithocholate + NADH + H+  (cytosol)
   Genes: EC042_1787

5-hexynoate biosynthesis
1. Aas bifunctional protein [includes: 2-acylglycerophosphoethanolamin acyltransferase; acyl [acyl-carrier-protein] synthetase
   hexanoate + a soluble [acyl-carrier protein] + ATP -> a hexanoyl-[acp] + AMP + diphosphate  (cytosol)
   Genes: EC042_3034

protein N-glycosylation (Haloferax volcanii)
1. RXN-16602
   ω-saturated C55 dolichol phosphate + GDP-α-D-mannose -> β-D-mannosyl-(C55 ω-saturated dolichyl phosphate) + GDP  (cytosol)
   Genes: EC042_2500

L-cysteine biosynthesis II (tRNA-dependent)
1. Peptidyl-tRNA hydrolase
   an L-cysteinyl-[tRNACys] + H2O -> L-cysteine + a tRNACys + H+  (cytosol)
   Genes: (EC042_0295) or (EC042_1261) or (EC042_0190) or (EC042_1268)

zwittermicin A biosynthesis
1. RXN-16906
   a holo-[L-seryl-carrier protein] + L-serine + ATP -> an L-seryl-[L-seryl-carrier protein] + AMP + diphosphate  (cytosol)
   Genes: EC042_0624

phylloquinol biosynthesis
1. DT-diaphorase
   demethylphylloquinone + NADPH + H+ -> demethylphylloquinol + NADP+  (cytosol)
   Genes: EC042_0942

triclosan resistance
1. enoyl-[acyl-carrier-protein] reductase (NADH)
   a trans-2-enoyl-[acyl-carrier protein] + NADH + H+ -> a 2,3,4-saturated fatty acyl-[acp] + NAD+  (cytosol)
   Genes: EC042_1414

echinomycin and triostin A biosynthesis
1. acyl carrier protein
   quinoxaline-2-carboxyl adenylate + an aryl-carrier protein -> a quinoxaline-2-carboxyl-[aryl-carrier protein] + AMP + H+  (cytosol)
   Genes: (EC042_3267) or (EC042_1164) or (EC042_3742) or (EC042_3741)

justicidin B biosynthesis
1. RXN-17352
   2 coniferyl alcohol + hydrogen peroxide -> 2 coniferyl alcohol radical + 2 H2O  (cytosol)
   Genes: (EC042_4318) or (EC042_2681)

matairesinol biosynthesis
1. RXN-17352
   2 coniferyl alcohol + hydrogen peroxide -> 2 coniferyl alcohol radical + 2 H2O  (cytosol)
   Genes: (EC042_4318) or (EC042_2681)

sesamin biosynthesis
1. RXN-17352
   2 coniferyl alcohol + hydrogen peroxide -> 2 coniferyl alcohol radical + 2 H2O  (cytosol)
   Genes: (EC042_4318) or (EC042_2681)

heme b biosynthesis IV (Gram-positive bacteria)
1. uroporphyrinogen decarboxylase
   uroporphyrinogen-III + 4 H+ -> coproporphyrinogen III + 4 CO2  (cytosol)
   Genes: EC042_4364
2. Porphyrin biosynthetic protein
   coproporphyrinogen III + 3 dioxygen -> coproporphyrin III + 3 hydrogen peroxide  (cytosol)
   Genes: EC042_4177

dissimilatory sulfate reduction I (to hydrogen sufide))
1. RXN-17803
   a [DsrC]-trisulfide + NAD+ + 3 H2O <-> sulfite + a [DsrC protein]-dithiol + NADH + 3 H+  (cytosol)
   Genes: (EC042_1055) or (EC042_3286) or (EC042_2958) or (EC042_2959)
2. Sulfate adenylyltransferase
   H+ + ATP + sulfate <-> adenosine 5'-phosphosulfate + diphosphate  (cytosol)
   Genes: (EC042_2946) or (EC042_2945)

superpathway of thiosulfate metabolism (Desulfovibrio sulfodismutans)
1. RXN-17803
   a [DsrC]-trisulfide + NAD+ + 3 H2O <-> sulfite + a [DsrC protein]-dithiol + NADH + 3 H+  (cytosol)
   Genes: (EC042_1055) or (EC042_3286) or (EC042_2958) or (EC042_2959)

superpathway of tetrathionate reduction (Salmonella typhimurium)
1. RXN-17803
   a [DsrC]-trisulfide + NAD+ + 3 H2O <-> sulfite + a [DsrC protein]-dithiol + NADH + 3 H+  (cytosol)
   Genes: (EC042_1055) or (EC042_3286) or (EC042_2958) or (EC042_2959)

sulfur oxidation IV (intracellular sulfur)
1. RXN-17803
   a [DsrC]-trisulfide + NAD+ + 3 H2O <-> sulfite + a [DsrC protein]-dithiol + NADH + 3 H+  (cytosol)
   Genes: (EC042_1055) or (EC042_3286) or (EC042_2958) or (EC042_2959)

protein S-nitrosylation and denitrosylation
1. RXN-17884
   S-nitrosoglutathione + NADH + H+ -> S-(hydroxysulfenamide)glutathione + NAD+  (cytosol)
   Genes: EC042_0393

lupulone and humulone biosynthesis
1. acetyl-coenzyme A synthetase
   ATP + 3-methylbutanoate + CoA -> diphosphate + AMP + 3-methylbutanoyl-CoA  (cytosol)
   Genes: EC042_4440

colupulone and cohumulone biosynthesis
1. acetyl-coenzyme A synthetase
   ATP + isobutanoate + CoA -> diphosphate + AMP + isobutanoyl-CoA  (cytosol)
   Genes: EC042_4440

adlupulone and adhumulone biosynthesis
1. acetyl-coenzyme A synthetase
   ATP + 2-methylbutanoate + CoA -> diphosphate + AMP + (2S)-2-methylbutanoyl-CoA  (cytosol)
   Genes: EC042_4440

homofuraneol biosynthesis
1. RXN-18819
   D-ribose + glycine -> 2 H2O + glycine + norfuraneol  (cytosol)
2. RXN-9560
   norfuraneol + acetaldehyde -> (2E)-2-ethylidene-4-hydroxy-5-methyl-3(2H)-furanone + H2O  (cytosol)

firefly bioluminescence
1. RXN-18840
   D-firefly luciferyl-CoA + H2O -> D-firefly luciferin + CoA + H+  (cytosol)
   Genes: (EC042_0490) or (EC042_1307) or (EC042_0762)

sulfide oxidation IV (metazoa)
1. putative thiosulfate sulfurtransferase
   S-sulfanylglutathione + sulfite + H+ -> glutathione + thiosulfate  (cytosol)
   Genes: (EC042_1922) or (EC042_3685) or (EC042_1123) or (EC042_3921) or (EC042_1436)

petrobactin biosynthesis
1. holo-[acyl-carrier-protein] synthase
   an apo-[aryl-carrier protein] + CoA -> adenosine 3',5'-bisphosphate + a holo-[aryl-carrier protein] + H+  (cytosol)
   Genes: (EC042_3755) or (EC042_2767)

vitamin K-epoxide cycle
1. RXN-19671
   NAD(P)H + phylloquinone + H+ -> NAD(P)+ + phylloquinol  (cytosol)
   Genes: EC042_3313

periplasmic disulfide bond formation
1. RXN-20056
   a [reduced DsbB protein] + an electron-transfer quinone -> an [oxidized DsbB protein] + an electron-transfer quinol  (cytosol)
   Genes: EC042_1234

cyanuric acid degradation I
1. putative allophanate hydrolase
   urea-1-carboxylate + H2O -> 2 carbamate + H+  (cytosol)
   Genes: (EC042_0728) or (EC042_0729)
2. cyanase
   2 H+ + carbamate -> ammonium + CO2  (cytosol)

cyanuric acid degradation II
1. putative allophanate hydrolase
   urea-1-carboxylate + H2O -> 2 carbamate + H+  (cytosol)
   Genes: (EC042_0728) or (EC042_0729)
2. cyanase
   2 H+ + carbamate -> ammonium + CO2  (cytosol)

sphingolipid biosynthesis (yeast)
1. RXN-20396
   stearoyl-CoA + L-serine + H+ -> 3-dehydroicosasphinganine + CO2 + CoA  (cytosol)
   Genes: EC042_3268
2. Palmitoyl-CoA:L-serine C-palmitoyltransferase (decarboxylating)
   H+ + L-serine + palmitoyl-CoA -> 3-dehydrosphinganine + CO2 + CoA  (cytosol)
   Genes: EC042_3268

ophthalmate biosynthesis
1. Glutamate--cysteine ligase
   L-glutamate + (S)-2-aminobutanoate + ATP -> γ-L-glutamyl-(S)-2-aminobutanoate + ADP + phosphate + H+  (cytosol)
   Genes: (EC042_2885) or (EC042_0615)
2. glutathione synthetase
   γ-L-glutamyl-(S)-2-aminobutanoate + ATP + glycine -> ADP + ophthalmate + phosphate + H+  (cytosol)
   Genes: EC042_3154

cellulose degradation II (fungi)
1. endo-1,4-beta-glucanase (cellulase)
   cellulose + H2O -> 2 a cellodextrin  (cytosol)
   Genes: (EC042_3831) or (EC042_2603) or (EC042_3830)

NADPH repair (eukaryotes)
1. RXN-20456
   NADPH + H2O -> (R)-NADPHX  (cytosol)
2. RXN-20457
   NADPH + H2O -> (S)-NADPHX  (cytosol)

NADPH repair (prokaryotes)
1. RXN-20456
   NADPH + H2O -> (R)-NADPHX  (cytosol)
2. RXN-20457
   NADPH + H2O -> (S)-NADPHX  (cytosol)

bryostatin biosynthesis
1. malonyl CoA-acyl carrier protein transacylase
   malonyl-CoA + a holo [BryU acyl-carrier protein] -> CoA + a malonyl-[BryU acyl-carrier protein]  (cytosol)
   Genes: EC042_1162
2. malonyl CoA-acyl carrier protein transacylase
   a holo [BryP acyl-carrier protein] + malonyl-CoA -> CoA + a malonyl-[BryP acyl-carrier protein]  (cytosol)
   Genes: EC042_1162

shikimate degradation II
1. quinate/shikimate dehydrogenase
   shikimate + NAD+ -> 3-dehydroshikimate + NADH + H+  (cytosol)
   Genes: EC042_1859

anandamide biosynthesis I
1. glycerophosphoryl diester phosphodiesterase
   sn-glycero-3-phospho-N-(arachidonoyl)ethanolamine + H2O -> anandamide + sn-glycerol 3-phosphate + H+  (cytosol)
   Genes: (EC042_2482) or (EC042_3710)
2. RXN-20560
   an N-arachidonoyl-phosphatidylethanolamine + H2O -> an N-arachidonoyl-2-acyl-1-lysophosphatidylethanolamine + a fatty acid + H+  (cytosol)
   Genes: EC042_4201

D-gulosides conversion to D-glucosides
1. RXN-20680
   NAD+ + a D-guloside -> a 3-dehydro-D-guloside + NADH + H+  (cytosol)
   Genes: (EC042_4855) or (EC042_4761A and EC042_3537) or (EC042_1727) or (EC042_2749) or (EC042_1942) or (EC042_0361)

chlorpyrifos degradation
1. RXN-20725
   chlorpyrifos + H2O -> 3,5,6-trichloropyridine-2-ol + diethylthiophosphate + H+  (cytosol)
   Genes: (EC042_3640) or (EC042_2234)

toluene degradation II (aerobic) (via 4-methylcatechol)
1. 2-keto-4-pentenoate hydratase
   (2Z)-2-hydroxyhexa-2,5-dienoate + H2O -> (S)-4-hydroxy-2-oxohexanoate  (cytosol)
   Genes: EC042_0387

fructosyllysine and glucosyllysine metabolism
1. fructoselysine 6-phosphate deglycase
   N6-(6-phospho-D-fructosyl)-L-lysine + H2O -> β-D-glucose 6-phosphate + L-lysine  (cytosol)
   Genes: EC042_3633
2. RXN-20900
   keto-D-fructose + L-lysine -> N6-(D-glucosyl)-L-lysine + H2O  (cytosol)

arsenite methylation (bacterial)
1. RXN-21019
   arsenous acid + 3 glutathione -> arsenic triglutathione + 3 H2O  (cytosol)

arsenic detoxification (mammals)
1. RXN-21019
   arsenous acid + 3 glutathione -> arsenic triglutathione + 3 H2O  (cytosol)

pectin degradation I
1. RXN-2102
   a methyl-esterified homogalacturonan + H2O -> a homogalacturonan + methanol + H+  (cytosol)
   Genes: EC042_0791

succinate to chytochrome c oxidase via cytochrome c6
1. RXN-21237
   dioxygen [cytosol] + 4 a reduced cytochrome c6 [cytosol] + 8 H+ [cytosol] -> 4 H+ [extracellular] + 4 an oxidized cytochrome c6 [cytosol] + 2 H2O [cytosol]
   Genes: (EC042_1393) or (EC042_4838)
2. fumarate reductase
   succinate [extracellular] + a plastoquinone [cytosol] -> fumarate [extracellular] + a plastoquinol [cytosol]
   Genes: (EC042_4629) or (EC042_4630) or (EC042_0742) or (EC042_0741) or (EC042_0111) or (EC042_0739) or (EC042_4627) or (EC042_0740) or (EC042_4628)

succinoglycan biosynthesis
1. RXN-21331
   β-D-Glc-(1→3)-6-O-succinoyl-β-D-Glc-(1→3)-β-D-Glc-(1→6)-β-D-Glc-(1→6)-β-D-Glc-(1→4)-6-O-acetyl-β-D-Glc-(1→4)-β-D-Glc-(1→3)-α-D-Gal-PP-Und + phosphoenolpyruvate -> phosphate + 4,6-pyruvoyl-β-D-Glc-(1→3)-6-O-succinoyl-β-D-Glc-(1→3)-β-D-Glc-(1→6)-β-D-Glc-(1→6)-β-D-Glc-(1→4)-6-O-acetyl-β-D-Glc-(1→4)-β-D-Glc-(1→3)-α-D-Gal-PP-Und  (cytosol)
   Genes: EC042_2282

9-decynoate biosynthesis
1. Aas bifunctional protein [includes: 2-acylglycerophosphoethanolamin acyltransferase; acyl [acyl-carrier-protein] synthetase
   decanoate + a soluble [acyl-carrier protein] + ATP -> AMP + diphosphate + a decanoyl-[acyl-carrier protein]  (cytosol)
   Genes: EC042_3034

L-ascorbate degradation V
1. L-Dehydroascorbate lactonohydrolase
   dehydroascorbate + H2O -> 2,3-didehydro-L-gulonate  (cytosol)

cytidylyl molybdenum cofactor sulfurylation
1. cysteine desulfurase
   a [cytidylyl molybdenum cofactor chaperone]-cytidylyl molybdenum cofactor + L-cysteine + a reduced unknown two electron carrier -> L-alanine + an oxidized unknown electron carrier + a [cytidylyl molybdenum cofactor chaperone]-cytidylyl molybdenum cofactor (sulfo-dioxo) + H2O  (cytosol)
   Genes: (EC042_3009) or (EC042_2734) or (EC042_1847)

bis(guanylyl molybdopterin) cofactor sulfurylation
1. cysteine desulfurase
   an [L-cysteine desulfurase]-S-sulfanyl-L-cysteine + a [bis(guanylyl molybdopterin) cofactor chaperone]-L-cysteine -> an [L-cysteine desulfurase]-L-cysteine + a [bis(guanylyl molybdopterin) cofactor chaperone]-S-sulfanyl-L-cysteine  (cytosol)
   Genes: (EC042_3009) or (EC042_2734) or (EC042_1847)
2. cysteine desulfurase
   an [L-cysteine desulfurase]-L-cysteine + L-cysteine -> an [L-cysteine desulfurase]-S-sulfanyl-L-cysteine + L-alanine  (cytosol)
   Genes: (EC042_3009) or (EC042_2734) or (EC042_1847)

cyanophycin metabolism
1. RXN-21711
   N-β-aspartyl-L-arginine + H2O -> L-aspartate + L-arginine  (cytosol)
   Genes: EC042_4834

acrylate degradation II
1. propionate--coA ligase
   CoA + acrylate + ATP -> acryloyl-CoA + diphosphate + AMP  (cytosol)
   Genes: EC042_0371

Kdo transfer to lipid IVA (P. gingivalis)
1. 3-deoxy-D-manno-octulosonic-acid transferase
   CMP-3-deoxy-β-D-manno-octulosonate + lipid IVA (P. gingivalis) -> α-Kdo-(2→6)-lipid IVA (P. gingivalis) + CMP + H+  (cytosol)
   Genes: EC042_3940

xanthommatin biosynthesis
1. RXN-22274
   2 3-hydroxy-L-kynurenine + 3 hydrogen peroxide -> uncyclized xanthommatin + 6 H2O  (cytosol)
   Genes: (EC042_4318) or (EC042_2681)

acetoin degradation
1. dihydrolipoamide acetyltransferase component (E2) of pyruvate dehydrogenase
   acetoin + an [acetoin dehydrogenase E2 protein] N6-lipoyl-L-lysine -> an [acetoin dehydrogenase E2 protein] N6-S-acetyldihydrolipoyl-L-lysine + acetaldehyde  (cytosol)
   Genes: (EC042_0114) or (EC042_0113)

phenylacetate degradation I (aerobic)
1. fatty oxidation complex subunit alpha [includes: enoyl-CoA hydratase; delta(3)-cis-delta(2)-trans-enoyl-CoA isomerase; 3-hydroxyacyl-CoA dehydrogenase; 3 hydroxybutyryl-CoA epimerase]
   (3S)-hydroxyadipyl-CoA <-> trans-2,3-dehydroadipyl-coA + H2O  (cytosol)
   Genes: (EC042_2581) or (EC042_4224)
2. fatty oxidation complex subunit alpha [includes: enoyl-CoA hydratase; delta(3)-cis-delta(2)-trans-enoyl-CoA isomerase; 3-hydroxyacyl-CoA dehydrogenase; 3 hydroxybutyryl-CoA epimerase]
   (3S)-hydroxyadipyl-CoA + NAD+ <-> H+ + NADH + 3-oxoadipyl-CoA  (cytosol)
   Genes: (EC042_2581) or (EC042_4224)

benzoyl-CoA degradation I (aerobic)
1. fatty oxidation complex subunit alpha [includes: enoyl-CoA hydratase; delta(3)-cis-delta(2)-trans-enoyl-CoA isomerase; 3-hydroxyacyl-CoA dehydrogenase; 3 hydroxybutyryl-CoA epimerase]
   (3S)-hydroxyadipyl-CoA <-> trans-2,3-dehydroadipyl-coA + H2O  (cytosol)
   Genes: (EC042_2581) or (EC042_4224)
2. fatty oxidation complex subunit alpha [includes: enoyl-CoA hydratase; delta(3)-cis-delta(2)-trans-enoyl-CoA isomerase; 3-hydroxyacyl-CoA dehydrogenase; 3 hydroxybutyryl-CoA epimerase]
   (3S)-hydroxyadipyl-CoA + NAD+ <-> H+ + NADH + 3-oxoadipyl-CoA  (cytosol)
   Genes: (EC042_2581) or (EC042_4224)

gallate degradation II
1. 4-Hydroxy-4-carboxymethyl-2-oxoglutarate pyruvate-lyase
   2-hydroxy-4-oxobutane-1,2,4-tricarboxylate <-> pyruvate + oxaloacetate  (cytosol)
   Genes: EC042_3404

gallate degradation I
1. 4-Hydroxy-4-carboxymethyl-2-oxoglutarate pyruvate-lyase
   2-hydroxy-4-oxobutane-1,2,4-tricarboxylate <-> pyruvate + oxaloacetate  (cytosol)
   Genes: EC042_3404

24-epi-campesterol, fucosterol, and clionasterol biosynthesis (diatoms)
1. rxn07312
   S-adenosyl-L-methionine + cycloartenol -> H+ + S-adenosyl-L-homocysteine + 24-methylenecycloartanol  (cytosol)
   Genes: EC042_2037

phytosterol biosynthesis (plants)
1. rxn07312
   S-adenosyl-L-methionine + cycloartenol -> H+ + S-adenosyl-L-homocysteine + 24-methylenecycloartanol  (cytosol)
   Genes: EC042_2037

trehalose biosynthesis V
1. glycogen debranching enzyme
   a glycogen + H2O -> a maltodextrin  (cytosol)
   Genes: EC042_3698

acetaldehyde biosynthesis II
1. Pyruvate carboxy-lyase
   pyruvate + H+ -> acetaldehyde + CO2  (cytosol)
   Genes: EC042_0963

long chain fatty acid ester synthesis (engineered)
1. Pyruvate carboxy-lyase
   pyruvate + H+ -> acetaldehyde + CO2  (cytosol)
   Genes: EC042_0963
2. putative acyl-CoA synthetase
   a long-chain fatty acid + CoA + ATP -> AMP + a long-chain fatty acyl-CoA + diphosphate  (cytosol)
   Genes: (EC042_1970) or (EC042_2790)

pyruvate fermentation to acetate VIII
1. Pyruvate carboxy-lyase
   pyruvate + H+ -> acetaldehyde + CO2  (cytosol)
   Genes: EC042_0963
2. aldehyde dehydrogenase B
   acetaldehyde + NADP+ + H2O -> acetate + NADPH + 2 H+  (cytosol)
   Genes: EC042_3898

beta-alanine biosynthesis I
1. betaine aldehyde dehydrogenase
   NAD(P)+ + H2O + 3-aminopropanal -> NAD(P)H + 2 H+ + β-alanine  (cytosol)
   Genes: (EC042_1572) or (EC042_0345)

beta-alanine biosynthesis IV
1. betaine aldehyde dehydrogenase
   NAD(P)+ + H2O + 3-aminopropanal -> NAD(P)H + 2 H+ + β-alanine  (cytosol)
   Genes: (EC042_1572) or (EC042_0345)

carbazole degradation
1. RXN-7282
   2-oxopent-4-enoate <-> (2Z)-2-hydroxypenta-2,4-dienoate  (cytosol)

fluorene degradation I
1. RXN-7282
   2-oxopent-4-enoate <-> (2Z)-2-hydroxypenta-2,4-dienoate  (cytosol)

sterculate biosynthesis
1. cyclopropane-fatty-acyl-phospholipid synthase
   S-adenosyl-L-methionine + a [phospholipid]-oleate -> a [phospholipid]-dihydrosterculate + S-adenosyl-L-homocysteine + H+  (cytosol)
   Genes: EC042_1830

L-histidine degradation V
1. rxn03330
   3-(imidazol-5-yl)lactate + NAD+ <-> 3-(imidazol-5-yl)pyruvate + NADH + H+  (cytosol)
   Genes: (EC042_3915) or (EC042_0891)

trehalose biosynthesis II
1. RXN-761
   ADP-α-D-glucose + D-glucopyranose 6-phosphate -> α,α-trehalose 6-phosphate + ADP + H+  (cytosol)
   Genes: EC042_2060
2. trehalose phosphatase
   H2O + α,α-trehalose 6-phosphate -> α,α-trehalose + phosphate  (cytosol)
   Genes: EC042_2061

glycogen biosynthesis II (from UDP-D-Glucose)
1. 1,4-alpha-glucan branching enzyme
   a glucosylated glycogenin -> a glycogen  (cytosol)
   Genes: EC042_3699

phenylethanol biosynthesis
1. Phenylethylalcohol:NAD+ oxidoreductase
   2-phenylethanol + NAD+ <-> H+ + phenylacetaldehyde + NADH  (cytosol)
   Genes: (EC042_1294) or (EC042_1611) or (EC042_0393) or (EC042_3900)

2-oxoisovalerate decarboxylation to isobutanoyl-CoA
1. dihydrolipoyl dehydrogenase (E3 component of pyruvate and 2-oxoglutarate dehydrogenase complexes)
   an [apo BCAA dehydrogenase E2 protein] N6-dihydrolipoyl-L-lysine + NAD+ <-> NADH + H+ + a [BCAA dehydrogenase E2 protein] N6-lipoyl-L-lysine  (cytosol)
   Genes: (EC042_0115) or (EC042_0112)

alkane biosynthesis II
1. putative acyl-CoA synthetase
   a long-chain fatty acid + CoA + ATP -> AMP + a long-chain fatty acyl-CoA + diphosphate  (cytosol)
   Genes: (EC042_1970) or (EC042_2790)

wax esters biosynthesis II
1. putative acyl-CoA synthetase
   a long-chain fatty acid + CoA + ATP -> AMP + a long-chain fatty acyl-CoA + diphosphate  (cytosol)
   Genes: (EC042_1970) or (EC042_2790)

long-chain fatty acid activation
1. putative acyl-CoA synthetase
   a long-chain fatty acid + CoA + ATP -> AMP + a long-chain fatty acyl-CoA + diphosphate  (cytosol)
   Genes: (EC042_1970) or (EC042_2790)

oleate beta-oxidation (isomerase-dependent, yeast)
1. fatty oxidation complex subunit alpha [includes: enoyl-CoA hydratase; delta(3)-cis-delta(2)-trans-enoyl-CoA isomerase; 3-hydroxyacyl-CoA dehydrogenase; 3 hydroxybutyryl-CoA epimerase]
   (3Z)-dodec-3-enoyl-CoA <-> (2E)-dodec-2-enoyl-CoA  (cytosol)
   Genes: (EC042_2581) or (EC042_4224)

bis(tungstenpterin) cofactor biosynthesis
1. ATP:molybdopterin adenylyltransferase
   H+ + molybdopterin + ATP -> diphosphate + molybdopterin adenine dinucleotide  (cytosol)
   Genes: EC042_0010

petroselinate biosynthesis
1. RXN-8391
   a (4Z)-hexadec-4-enoyl-[acp] + a malonyl-[acp] + H+ -> a (6Z)-3-oxooctadec-6-enoyl-[acp] + a soluble [acyl-carrier protein] + CO2  (cytosol)
   Genes: EC042_1165

aromatic biogenic amine degradation (bacteria)
1. 4 HPA 3-hydroxylase
   (4-hydroxyphenyl)acetate + dioxygen + FADH2 -> H2O + H+ + (3,4-dihydroxyphenyl)acetate + FAD  (cytosol)
   Genes: EC042_1082

betanidin degradation
1. RXN-8635
   betanidin + hydrogen peroxide -> betanidin quinone + 2 H2O  (cytosol)
   Genes: (EC042_4318) or (EC042_2681)

lipoate salvage I
1. lipoate-protein ligase A
   H+ + ATP + (R)-lipoate -> diphosphate + [(R)-lipoyl]adenylate  (cytosol)
   Genes: EC042_4883
2. lipoate-protein ligase A
   [(R)-lipoyl]adenylate + a [lipoyl-carrier protein]-L-lysine -> 2 H+ + a [lipoyl-carrier protein]-N6-[(R)-lipoyl]-L-lysine + AMP  (cytosol)
   Genes: EC042_4883

methyl parathion degradation
1. RXN-8743
   methyl parathion + H2O -> 4-nitrophenol + dimethylthiophosphate + 2 H+  (cytosol)
   Genes: (EC042_3640) or (EC042_2234)

paraoxon degradation
1. rxn03837
   paraoxon + H2O -> 4-nitrophenol + diethylphosphate + 2 H+  (cytosol)
   Genes: (EC042_3640) or (EC042_2234)

diethylphosphate degradation
1. RXN-8748
   ethylphosphate + H2O -> phosphate + ethanol  (cytosol)
   Genes: (EC042_2947) or (EC042_0416)

L-arabinose degradation II
1. L-Arabitol:NADP+ 1-oxidoreductase
   L-arabinitol + NADP+ <-> L-Arabinose + NADPH + H+  (cytosol)
   Genes: EC042_0200

methiin metabolism
1. 2-Aminoacrylate aminohydrolase
   2-aminoprop-2-enoate + H2O -> pyruvate + ammonium  (cytosol)

propanethial S-oxide biosynthesis
1. 2-Aminoacrylate aminohydrolase
   2-aminoprop-2-enoate + H2O -> pyruvate + ammonium  (cytosol)

alliin metabolism
1. 2-Aminoacrylate aminohydrolase
   2-aminoprop-2-enoate + H2O -> pyruvate + ammonium  (cytosol)

(Z)-phenylmethanethial S-oxide biosynthesis
1. 2-Aminoacrylate aminohydrolase
   2-aminoprop-2-enoate + H2O -> pyruvate + ammonium  (cytosol)

ethiin metabolism
1. 2-Aminoacrylate aminohydrolase
   2-aminoprop-2-enoate + H2O -> pyruvate + ammonium  (cytosol)

isopropylamine degradation
1. ferredoxin-type protein
   γ-glutamyl-isopropylamide + dioxygen + NAD(P)H + H+ -> N-(γ-L-glutamyl)-L-alaninol + H2O + NAD(P)+  (cytosol)
   Genes: (EC042_2961A) or (EC042_0046) or (EC042_2449) or (EC042_2445) or (EC042_0317A) or (EC042_2446) or (EC042_2766) or (EC042_2476)

PWY-8120
1. 3-hydroxypropionate dehydrogenase (NADP+)
   3-oxopropanoate + NADPH + H+ -> 3-hydroxypropanoate + NADP+  (cytosol)
   Genes: EC042_1083

itaconate degradation
1. Itaconate:CoA ligase (IDP-forming)
   itaconate + CoA + GTP -> itaconyl-CoA + GDP + phosphate  (cytosol)
   Genes: EC042_0746

octaprenyl diphosphate biosynthesis
1. octaprenyl-diphosphate synthase
   (2E,6E)-farnesyl diphosphate + 5 isopentenyl diphosphate -> all-trans-octaprenyl diphosphate + 5 diphosphate  (cytosol)
   Genes: EC042_3477

di-trans,poly-cis-undecaprenyl phosphate biosynthesis
1. undecaprenyl pyrophosphate synthetase
   (2E,6E)-farnesyl diphosphate + 8 isopentenyl diphosphate -> di-trans,octa-cis-undecaprenyl diphosphate + 8 diphosphate  (cytosol)
   Genes: EC042_0172
2. undecaprenyl-diphosphatase (bacitracin resistance protein)
   di-trans,octa-cis-undecaprenyl diphosphate + H2O -> di-trans,octa-cis-undecaprenyl phosphate + H+ + phosphate  (cytosol)
   Genes: (EC042_3351) or (EC042_0932) or (EC042_2407) or (EC042_1814) or (EC042_3572)

ubiquinol-6 biosynthesis from 4-hydroxybenzoate (eukaryotic)
1. rxn03894
   all-trans-hexaprenyl diphosphate + 4-Hydroxybenzoate -> 4-hydroxy-3-hexaprenylbenzoate + diphosphate  (cytosol)
   Genes: EC042_4409
2. 3-demethylubiquinol-6 3-O-methyltransferase
   3-demethylubiquinol-6 + S-adenosyl-L-methionine -> H+ + ubiquinol-6 + S-adenosyl-L-homocysteine  (cytosol)
   Genes: EC042_2472

menaquinol-7 biosynthesis
1. RXN-9191
   demethylmenaquinol-7 + S-adenosyl-L-methionine -> S-adenosyl-L-homocysteine + menaquinol-7 + H+  (cytosol)
   Genes: EC042_4213

menaquinol-6 biosynthesis
1. RXN-9220
   S-adenosyl-L-methionine + demethylmenaquinol-6 -> S-adenosyl-L-homocysteine + menaquinol-6 + H+  (cytosol)
   Genes: EC042_4213

ubiquinol-7 biosynthesis (eukaryotic)
1. RXN-9222
   4-Hydroxybenzoate + all-trans-heptaprenyl diphosphate -> diphosphate + 4-hydroxy-3-heptaprenylbenzoate  (cytosol)
   Genes: EC042_4409
2. 3-demethylubiquinone-7 3-O-methyltransferase
   S-adenosyl-L-methionine + 3-demethylubiquinol-7 -> H+ + ubiquinol-7 + S-adenosyl-L-homocysteine  (cytosol)
   Genes: EC042_2472

ubiquinol-10 biosynthesis (eukaryotic)
1. 4-hydroxybenzoate decaprenyltransferase
   all-trans-decaprenyl diphosphate + 4-Hydroxybenzoate -> 4-hydroxy-3-decaprenylbenzoate + diphosphate  (cytosol)
   Genes: EC042_4409
2. 3-demethylubiquinone-9 3-methyltransferase
   S-adenosyl-L-methionine + 3-demethylubiquinol-10 -> H+ + ubiquinol-10 + S-adenosyl-L-homocysteine  (cytosol)
   Genes: EC042_2472

dibenzothiophene desulfurization
1. putative flavin reductase (pyrimidine utilization protein F)
   FMN + NADH + 2 H+ -> FMNH2 + NAD+  (cytosol)
   Genes: (EC042_1028) or (EC042_1082) or (EC042_1591) or (EC042_4222)

stearate biosynthesis I (animals and fungi)
1. putative acyl-CoA synthetase
   palmitate + CoA + ATP -> palmitoyl-CoA + diphosphate + AMP  (cytosol)
   Genes: (EC042_1970) or (EC042_2790)

sphingosine and sphingosine-1-phosphate metabolism
1. putative acyl-CoA synthetase
   palmitate + CoA + ATP -> palmitoyl-CoA + diphosphate + AMP  (cytosol)
   Genes: (EC042_1970) or (EC042_2790)

ceramide and sphingolipid recycling and degradation (yeast)
1. putative acyl-CoA synthetase
   palmitate + CoA + ATP -> palmitoyl-CoA + diphosphate + AMP  (cytosol)
   Genes: (EC042_1970) or (EC042_2790)

linoleate biosynthesis II (animals)
1. putative acyl-CoA synthetase
   oleate + CoA + ATP -> oleoyl-CoA + AMP + diphosphate  (cytosol)
   Genes: (EC042_1970) or (EC042_2790)

oleate biosynthesis I (plants)
1. putative acyl-CoA synthetase
   oleate + CoA + ATP -> oleoyl-CoA + AMP + diphosphate  (cytosol)
   Genes: (EC042_1970) or (EC042_2790)

dimethylsulfoniopropanoate biosynthesis I (Wollastonia)
1. betaine aldehyde dehydrogenase
   H2O + NAD+ + dimethyl(3-oxopropyl)sulfanium -> dimethylsulfoniopropanoate + NADH + 2 H+  (cytosol)
   Genes: (EC042_1572) or (EC042_0345)

dimethylsulfoniopropanoate biosynthesis II (Spartina)
1. betaine aldehyde dehydrogenase
   H2O + NAD+ + dimethyl(3-oxopropyl)sulfanium -> dimethylsulfoniopropanoate + NADH + 2 H+  (cytosol)
   Genes: (EC042_1572) or (EC042_0345)

arsenic detoxification (plants)
1. arsenate reductase
   arsenate + glutathione + a glutaredoxin dithiol + 2 H+ -> arsenous acid + a [glutaredoxin]-glutathione disulfide + H2O  (cytosol)
   Genes: (EC042_3788) or (EC042_2696) or (EC042_3920)

arsenate detoxification III
1. arsenate reductase
   arsenate + glutathione + a glutaredoxin dithiol + 2 H+ -> arsenous acid + a [glutaredoxin]-glutathione disulfide + H2O  (cytosol)
   Genes: (EC042_3788) or (EC042_2696) or (EC042_3920)